SRR9274822.asm1 (Gibbons-Lab/2021_microbiome_course_data): Methionine Metabolism
Organism: an organism or community that the file does not name
28 reactions and 22 genes.
The model file names no subsystems; reactions are grouped by the subsystem or pathway that their identifiers have in BiGG, VMH, KEGG or MetaCyc, so a group may be only a fragment of its pathway.

- 1,2-Dihydroxy-5-(methylthio)pent-1-en-3-one + O2 → 4-Methylthio-2-oxobutanoate + Formate + H+ in the cytosol. Acireductone dioxygenase (EC 1.13.11.54), no gene assigned.
- 4-Methylthio-2-oxobutanoate + L-Glutamate ⇌ 2-Oxoglutarate + H+ + L-Methionine in the cytosol. Methionine transaminase (EC 2.6.1.5, 2.6.1.57), encoded by k141_9_20.
- ATP + H2O + L-Methionine → S-Adenosyl-L-methionine + Phosphate + Diphosphate in the cytosol. Methionine adenosyltransferase (EC 2.5.1.6), encoded by k141_61_76.
- S-Adenosyl-L-methionine + Cytosine ⇌ 5-Methylcytosine + S-Adenosyl-L-homocysteine + H+ in the cytosol. Cytosine 5 methyltransferase (EC 2.1.1.37), encoded by k141_29_9 or k141_56_24.
- S-Adenosyl-L-homocysteine + H2O → Adenine + S-Ribosyl-L-homocysteine in the cytosol. S-adenosylhomocysteine nucleosidase (EC 3.2.2.9), encoded by k141_33_6 or k141_58_34.
- S-Ribosyl-L-homocysteine → 4,5-dihydroxy-2,3-pentanedione + L-Homocysteine in the cytosol. S-ribosylhomocysteine cleavage enzyme (EC 4.4.1.21), encoded by k141_43_58.
- S-Adenosyl-L-homocysteine + H2O ⇌ Adenosine + L-Homocysteine in the cytosol. Adenosylhomocysteinase (EC 3.3.1.1), encoded by k141_33_40.
- L-Homocysteine + L-Serine → L-Cystathionine + H2O in the cytosol. Cystathionine beta synthase (EC 4.2.1.22), encoded by k141_43_54.
- L-Cystathionine + H2O → 2-Oxobutanoate + L-Cysteine + Ammonium in the cytosol. Cystathionine g lyase (EC 4.4.1.1), encoded by k141_43_55 or k141_61_181 or k141_61_185.
- O Acetyl L homoserine + L-Cysteine ⇌ Acetate + L-Cystathionine + H+ in the cytosol. Metb1 (rev) (EC 2.5.1.48), encoded by k141_61_181.
- Acetate + H+ + L-Homocysteine + Sulfite + Oxidized thioredoxin → O Acetyl L homoserine + Reduced thioredoxin + Thiosulfate in the cytosol. HCYSS2, encoded by k141_20_10.
- O Acetyl L homoserine + Methanethiol → Acetate + H+ + L-Methionine in the cytosol. O acetylhomoserine  thiol  lyase (EC 2.5.1.49), encoded by k141_20_10.
- H2O + L-Methionine → 2-Oxobutanoate + Methanethiol + Ammonium in the cytosol. Methionine g lyase (EC 4.4.1.11), encoded by k141_43_55 or k141_61_181 or k141_62_35.
- L-Homocysteine + 5 Methyltetrahydropteroyltri L glutamate C25H36N8O12 ⇌ Tetrahydropteroyltri L glutamate C24H34N8O12 + L-Methionine in the cytosol. MS_1, encoded by k141_33_124.
- O Acetyl L homoserine + Hydrogen sulfide → Acetate + H+ + L-Homocysteine in the cytosol. O acetylhomoserine  thiol  lyase (EC 2.5.1.49), encoded by k141_20_10 or k141_61_181 or k141_62_35.
- S-Adenosyl-L-methionine + L-Homocysteine → S-Adenosyl-L-homocysteine + H+ + L-Methionine in the cytosol. Homocysteine S-methyltransferase (EC 2.1.1.10), encoded by k141_42_21.
- L-Homocysteine + S-Methyl-L-methionine → H+ + 2 L-Methionine in the cytosol. Homocysteine Methyltransferase (EC 2.1.1.10), no gene assigned.
- 5-Methyltetrahydrofolate + L-Homocysteine → H+ + L-Methionine + 5,6,7,8-Tetrahydrofolate in the cytosol. Methionine synthase (EC 2.1.1.13), encoded by k141_63_49.
- L-Homocysteine + 5 Methyltetrahydropteroyltri L glutamate C25H36N8O12 → Tetrahydropteroyltri L glutamate C24H34N8O12 + L-Methionine in the cytosol. 5 methyltetrahydropteroyltriglutamate homocysteine S methyltransferase (EC 2.1.1.14), encoded by k141_63_49.
- Hydrogen sulfide + O-Succinyl-L-homoserine ⇌ L-Homocysteine + Succinate + H+ in the cytosol. O succinylhomoserine lyase  H2S (EC 2.5.1.-, 2.5.1.48), encoded by k141_43_55 or k141_61_181.
- Hydrogen sulfide + O-Succinyl-L-homoserine ⇌ H+ + L-Homocysteine + Succinate in the cytosol. O-succinylhomoserine lyase (H2S) (EC 2.5.1.-, 2.5.1.48), encoded by k141_20_10 or k141_61_181.
- L-Methionine Sulfoxide + Reduced thioredoxin → H2O + L-Methionine + Oxidized thioredoxin in the cytosol. L-methionine-S-oxide reductase (EC 1.8.4.13, 1.8.4.14), encoded by k141_6_6.
- L-methionine-R-sulfoxide + Reduced thioredoxin → H2O + L-Methionine + Oxidized thioredoxin in the cytosol. L-methionine-R-sulfoxide reductase (EC 1.8.4.14), encoded by k141_6_6.
- L-Cystathionine + H2O → L-Homocysteine + Ammonium + Pyruvate in the cytosol. Cystathionine b-lyase (EC 4.4.1.8), encoded by k141_4_22 or k141_61_181 or k141_61_66 or k141_63_34.
- L-Cysteine + O-Succinyl-L-homoserine → L-Cystathionine + H+ + Succinate in the cytosol. O-succinylhomoserine lyase (L-cysteine) (EC 2.5.1.48), encoded by k141_20_10 or k141_43_55 or k141_61_181.
- Acetyl-CoA + L-Homoserine → O Acetyl L homoserine + Coenzyme A in the cytosol. Homoserine O trans acetylase (EC 2.3.1.31), encoded by k141_17_15 or k141_20_10.
- L-Homoserine + Succinyl-CoA → Coenzyme A + O-Succinyl-L-homoserine in the cytosol. Homoserine O-succinyltransferase (EC 2.3.1.46), encoded by k141_17_15.
- H2O + O-Succinyl-L-homoserine → 2-Oxobutanoate + H+ + Ammonium + Succinate in the cytosol. O succinylhomoserine lyase  elimination   reversible (EC 2.5.1.48, 4.2.99.9), encoded by k141_43_55 or k141_61_181.